Valine, leucine, and isoleucine metabolism in Finegoldia magna SY403409CC001050417
Subsystem of AGORA2 Finegoldia magna SY403409CC001050417, a genome-scale metabolic model of Finegoldia magna SY403409CC001050417, version 2.01. It holds 7 reactions and 3 genes.

1. 3 hydroxyisobutyrate dehydrogenase (HIBD), EC 1.1.1.31
   3-hydroxy-2-methylpropanoate + Nicotinamide adenine dinucleotide -> 2-methyl-3-oxopropanoate + proton + Nicotinamide adenine dinucleotide - reduced  (cytosol)
   Genes: HMPREF9489_RS05895

2. Isoleucine Transaminase (ILETA), EC 2.6.1.42
   2-Oxoglutarate + L-isoleucine <-> 3-methyl-2-oxopentanoate + L-glutamate  (cytosol)
   Genes: 866779.4.574_18.peg

3. 2-oxoisovalerate dehydrogenase (acylating; 3-methyl-2-oxopentanoate) (OIVD3), EC 1.2.1.25
   3-methyl-2-oxopentanoate + Coenzyme A + Nicotinamide adenine dinucleotide -> 2-methylbutanoyl-CoA(4-) + Carbon dioxide + Nicotinamide adenine dinucleotide - reduced  (cytosol)

4. (S)-2-methylbutanoyl-CoA:oxygen 2,3-oxidoreductase (ACOAD20), EC 1.3.8.1
   2 2-methylbutanoyl-CoA(4-) + O2 -> 2 2-methylcrotonoyl-CoA(4-) + 2 Water  (cytosol)
   Genes: HMPREF9489_RS03495

5. Leucine Transaminase (LEUTA), EC 2.6.1.42, 2.6.1.6, 2.6.1.67
   2-Oxoglutarate + L-leucine <-> 4-methyl-2-oxopentanoate + L-glutamate  (cytosol)
   Genes: 866779.4.574_18.peg

6. 2-oxoisovalerate dehydrogenase (acylating; 4-methyl-2-oxopentaoate) (OIVD1r), EC 1.2.1.25
   4-methyl-2-oxopentanoate + Coenzyme A + Nicotinamide adenine dinucleotide <-> Carbon dioxide + Isovaleryl-CoA + Nicotinamide adenine dinucleotide - reduced  (cytosol)

7. Valine Transaminase (VALTA), EC 2.6.1.42, 2.6.1.6
   2-Oxoglutarate + L-valine <-> 3-methyl-2-oxobutanoate + L-glutamate  (cytosol)
   Genes: 866779.4.574_18.peg

Genes: HMPREF9489_RS03495, HMPREF9489_RS05895, 866779.4.574_18.peg